One subsystem of 1382927.3 (emmamglass/PATHGENN), a genome-scale metabolic model of Helicobacter pylori oki898: 3 reactions and 3 genes.
The model file names no subsystems; reactions are grouped by the subsystem or pathway that their identifiers have in BiGG, VMH, KEGG or MetaCyc, so a group may be only a fragment of its pathway.
Gene identifiers with a prefix, such as hpyj:HPOKI898_03900, appear to be sequence matches in KEGG and can belong to other species.

reaction | equation | compartment | EC | gene rule | PMID
UDP-N-acetylmuramate:L-alanine ligase (ADP-forming) | ATP + L-Alanine + UDP-MurNAc -> UDP-N-acetylmuramoyl-L-alanine + ADP + Phosphate + H+ | cytosol | 6.3.2.8 | hpyj:HPOKI898_03900 | -
UDP-N-acetylmuramoyl-L-alanine:D-glutamate ligase(ADP-forming) | D-Glutamate + UDP-N-acetylmuramoyl-L-alanine + ATP -> UDP-N-acetylmuramoyl-L-alanyl-D-glutamate + ADP + Phosphate + H+ | cytosol | 6.3.2.9 | hpyc:HPOKI112_04590 | -
Glutamate Racemase | L-Glutamate <-> D-Glutamate | cytosol | 5.1.1.3 | hpyo:HPOK113_0567 | -

Genes: hpyj:HPOKI898_03900, hpyc:HPOKI112_04590, hpyo:HPOK113_0567

Subsystem: D-Glutamine and D-glutamate metabolism